AGORA2 Bifidobacterium breve MCC 1128: Thiamine metabolism
Organism: Bifidobacterium breve MCC 1128
10 reactions and 8 genes.

- 5-amino-1-(5-phospho-D-ribosyl)imidazole + H2O -> 4-Amino-5-hydroxymethyl-2-methylpyrimidine + glycolaldehyde + 0.5 O2 + phosphate in the cytosol. 4-amino-5-hydroxymethyl-2-methylpyrimidine synthetase, encoded by BBM1128_RS06655.
- 4-Amino-5-hydroxymethyl-2-methylpyrimidine + ATP -> 4-Amino-2-methyl-5-phosphomethylpyrimidine + ADP + H+ in the cytosol. hydroxymethylpyrimidine kinase (ATP) (EC 2.7.1.49), encoded by BBM1128_RS06645.
- 4-Amino-2-methyl-5-phosphomethylpyrimidine + ATP -> 2-Methyl-4-amino-5-hydroxymethylpyrimidine diphosphate + ADP in the cytosol. phosphomethylpyrimidine kinase (EC 2.7.4.7), encoded by BBM1128_RS06645.
- 2-Methyl-4-amino-5-hydroxymethylpyrimidine diphosphate + 4-Methyl-5-(2-phosphoethyl)-thiazole + H+ -> Diphosphate + Thiamin monophosphate in the cytosol. thiamine-phosphate diphosphorylase (EC 2.5.1.3), no gene assigned.
- H2O + Thiamin monophosphate -> phosphate + Thiamin in the cytosol. Thiamin Phosphatase (EC 3.1.3.1, 3.1.3.100, 3.1.3.2), no gene assigned.
- ATP + Thiamin -> AMP + H+ + Thiamine diphosphate in the cytosol. Thiamin Pyrophosphokinase (Ec 2.7.6.2), encoded by BBM1128_RS03410.
- ATP + Thiamin monophosphate -> ADP + Thiamine diphosphate in the cytosol. thiamine-phosphate kinase (EC 2.7.4.16), no gene assigned.
- 5-amino-1-(5-phospho-D-ribosyl)imidazole + H2O + NAD+ -> 4-Amino-2-methyl-5-phosphomethylpyrimidine + 2 Formate + 3 H+ + NADH in the cytosol. 4-amino-2-methyl-5-phosphomethylpyrimidine synthetase, no gene assigned.
- 4-Methyl-5-(2-hydroxyethyl)-thiazole + ATP -> 4-Methyl-5-(2-phosphoethyl)-thiazole + ADP + H+ in the cytosol. hydroxyethylthiazole kinase (EC 2.7.1.50), encoded by BBM1128_RS06660.
- ATP + L-cysteine + 1-deoxy-D-xylulose 5-phosphate + L-tyrosine -> 4-Hydroxy-benzyl alcohol + 4-Methyl-5-(2-phosphoethyl)-thiazole + L-alanine + AMP + CO2 + H2O + H+ + Diphosphate in the cytosol. thiazole phosphate synthesis, encoded by BBM1128_RS07970 and unknown genes and BBM1128_RS07965 and BBM1128_RS07960 and BBM1128_RS03340.